Fatty acid oxidation in Escherichia coli 99 0814
Subsystem of AGORA2 Escherichia coli 99 0814, a genome-scale metabolic model of Escherichia coli 99 0814, version 2.01. It holds 20 reactions and 23 genes.

reaction | equation | compartment | EC | gene rule | PMID
ACACT2r: acetyl-CoA C-acyltransferase (butanoyl-CoA) (r) | Acetyl-CoA + Butanoyl-CoA <=> 3-Oxohexanoyl-CoA + CoA | cytosol | 2.3.1.16 | (BC51_RS09920 or WP_000438736.1 or WP_000531969.1 or BC51_RS02850) or (BC51_RS02850 or WP_000656027.1 or BC51_RS09920 or BC51_RS07630) | -
ACACT3r: acetyl-CoA C-acyltransferase (hexanoyl-CoA) (r) | Acetyl-CoA + Hexanoyl-CoA (n-C6:0CoA) <=> 3-Oxooctanoyl-CoA + CoA | cytosol | 2.3.1.16 | WP_000531969.1 or BC51_RS02850 or WP_000438736.1 or BC51_RS09920 | -
ACACT4r: acetyl-CoA C-acyltransferase (octanoyl-CoA) (r) | Acetyl-CoA + Octanoyl-CoA (n-C8:0CoA) <=> 3-Oxodecanoyl-CoA + CoA | cytosol | 2.3.1.16 | BC51_RS09920 or WP_000438736.1 or WP_000531969.1 or BC51_RS02850 | -
ACACT5r: acetyl-CoA C-acyltransferase (decanoyl-CoA) (r) | Acetyl-CoA + Decanoyl-CoA (n-C10:0CoA) <=> 3-Oxododecanoyl-CoA + CoA | cytosol | 2.3.1.16 | WP_000438736.1 or BC51_RS09920 or WP_000531969.1 or BC51_RS02850 | -
ACACT6r: acetyl-CoA C-acyltransferase (dodecanoyl-CoA) (r) | Acetyl-CoA + Dodecanoyl-CoA (n-C12:0CoA) <=> 3-Oxotetradecanoyl-CoA + CoA | cytosol | 2.3.1.16 | BC51_RS09920 or WP_000438736.1 or WP_000531969.1 or BC51_RS02850 | -
ACACT7r: acetyl-CoA C-acyltransferase (tetradecanoyl-CoA) (r) | Acetyl-CoA + Tetradecanoyl-CoA (n-C14:0CoA) <=> 3-oxopalmitoyl-CoA(4-) + CoA | cytosol | 2.3.1.16 | WP_000438736.1 or BC51_RS09920 or BC51_RS02850 or WP_000531969.1 | -
ACAH: O-Acylcarnitine acylhydrolase | H2O + O-Acylcarnitine <=> R total + L-Carnitine + H+ | cytosol | - | BC51_RS19040 or WP_000815433.1 | -
CRNCBCT: crotonobetainyl-CoA: carnitine CoA transferase | L-Carnitine + crotonobetainyl-CoA <=> L-Carnitinyl-CoA + crotonobetaine | cytosol | 2.8.3.21 | BC51_RS22975 | -
BBTCOAOX: Butyrobetainyl-CoA conversion to crotonobetainyl-CoA | gamma-butyrobetainyl-CoA + NAD+ <=> crotonobetainyl-CoA + H+ + NADH | cytosol | - | - | -
CE4843HYDc: Acylcoa Hydrolase, Cis, Cis-11, 14-Eicosadienoyl Coenzyme A | cis,cis-11,14-eicosadienoyl-CoA + H2O => CoA + Cis,Cis-11,14-Eicosadienoic Acid + H+ | cytosol | - | BC51_RS10815 or BC51_RS21115 | -
DCOAH: (13Z,16Z)-Docosadi-13,16-enoyl-CoA hydrolase | (13Z,16Z)-Docosadi-13,16-enoyl-CoA + H2O <=> CoA + 13,16-Docosadienoic acid + 2 H+ | cytosol | - | BC51_RS10815 or BC51_RS21115 | -
FA80ACPHi: fatty-acyl-ACP hydrolase | H2O + Octanoyl-ACP (n-C8:0ACP) => acyl carrier protein + H+ + octanoate (n-C8:0) | cytosol | 3.1.2.21 | BC51_RS21115 or BC51_RS10815 | -
ACOATA: Acetyl Coenzyme A Acp Transacylase | acyl carrier protein + Acetyl-CoA <=> Acetyl-ACP + CoA | cytosol | 2.3.1.38 | (BC51_RS16460 or BC51_RS17265) and BC51_RS16480 | -
FAACPH: fatty-acyl-ACP hydrolase | Decanoyl-ACP (n-C10:0ACP) + H2O <=> acyl carrier protein + caprate + H+ | cytosol | - | BC51_RS21115 or BC51_RS10815 | -
MCOATA: Malonyl Coenzyme A-Acp Transacylase | acyl carrier protein + Malonyl-CoA <=> CoA + Malonyl-[acyl-carrier protein] | cytosol | 2.3.1.85 | BC51_RS17260 or BC51_RS28130 or WP_000191361.1 or BC51_RS16475 | -
HACLCOAOR: (3S)-3-Hydroxyacyl-CoA:NAD+ oxidoreductase | (S)-3-Hydroxyacyl-CoA + NAD+ <=> 3-Oxoacyl-CoA + H+ + NADH | cytosol | - | BC51_RS02845 or BC51_RS09925 | -
HMR_0366: Palmitoyl Coenzyme A Hydrolase | clupanodonyl CoA + H2O => clupanodonic acid + CoA + H+ | cytosol | 3.1.2.2 | BC51_RS10815 or BC51_RS21115 | -
HMR_0382: Palmitoyl Coenzyme A Hydrolase | 11Z,14Z,17Z-Eicosatrienoyl Coenzyme A + H2O => 11,14,17-Eicosatrienoic acid + CoA + H+ | cytosol | 3.1.2.2 | BC51_RS21115 or BC51_RS10815 | -
HMR_0414: Palmitoyl Coenzyme A Hydrolase | adrenyl coenzyme A + H2O => adrenic acid + CoA + H+ | cytosol | 3.1.2.2 | BC51_RS21115 or BC51_RS10815 | -
PCOAAT: Palmitoyl-CoA:retinol O-acyltransferase | O2 + Palmitoyl-CoA (n-C16:0CoA) + All-trans-Retinol => Retinyl Palmitate + CoA + H2O | cytosol | - | WP_000582946.1 or BC51_RS10140 or WP_000086716.1 | -